Fructose and mannose metabolism in Tsukamurella paurometabola (strain ATCC 8368 / DSM 20162 / JCM 10117 / NBRC 16120 / NCTC 13040)
Subsystem of Path2Models BMID000000140812, a genome-scale metabolic model of Tsukamurella paurometabola (strain ATCC 8368 / DSM 20162 / JCM 10117 / NBRC 16120 / NCTC 13040). It holds 17 reactions and 22 genes.
The model assigns no subsystems; reactions are grouped by the KEGG pathway of their KEGG reaction, so a group may be only a fragment of its pathway. Arrows are two-way because the pipeline did not curate directions.

reaction | equation | compartment | EC | gene rule | PMID
MNXR2184_i: D-fructose-1,6-bisphosphate D-glyceraldehyde-3-phosphate-lyase (glycerone-phosphate-forming) | D-fructofuranose 1,6-bisphosphate(4-) <-> D-glyceraldehyde 3-phosphate + glycerone phosphate | intracellular | 4.1.2.13 | Tpau_0511 or MetaCyc_GI2W_515_MONOMER or MetaCyc_GI2W_1382_MONOMER | -
MNXR5115_i: D-glyceraldehyde-3-phosphate aldose-ketose-isomerase | glycerone phosphate <-> D-glyceraldehyde 3-phosphate | intracellular | 5.3.1.1 | Tpau_2538 or MetaCyc_GI2W_2564_MONOMER | -
MNXR2185_i: D-Fructose 1-phosphate D-glyceraldehyde-3-phosphate-lyase | D-glyceraldehyde + glycerone phosphate <-> D-fructofuranose 1-phosphate(2-) | intracellular | 4.1.2.13 | Tpau_0511 or MetaCyc_GI2W_515_MONOMER or MetaCyc_GI2W_1382_MONOMER | -
MNXR59461_i: Protein-N(pai)-phosphohistidine:sugar N(pai)-phosphotransferase | 2 H(+) + Protein histidine + D-fructofuranose 1-phosphate(2-) <-> beta-D-fructofuranose + Protein N(pi)-phospho-L-histidine | intracellular | 2.7.1.69 | Tpau_0186 | -
MNXR35952_i: ATP:D-fructose 6-phosphotransferase | H(+) + ADP + beta-D-fructofuranose 6-phosphate(2-) <-> beta-D-fructofuranose + ATP | intracellular | 2.7.1.1, 2.7.1.4 | Tpau_0525 | -
MNXR20480_i: ATP:D-fructose 1-phosphotransferase | H(+) + ADP + D-fructofuranose 1-phosphate(2-) <-> beta-D-fructofuranose + ATP | intracellular | 2.7.1.3 | Tpau_0186 | -
MNXR2301_i: ATP:D-fructose-1-phosphate 6-phosphotransferase | H(+) + D-fructofuranose 1,6-bisphosphate(4-) + ADP <-> ATP + D-fructofuranose 1-phosphate(2-) | intracellular | 2.7.1.56 | Tpau_0185 or MetaCyc_GI2W_188_MONOMER | -
MNXR39694_i: ATP:D-fructose-6-phosphate 1-phosphotransferase | H(+) + D-fructofuranose 1,6-bisphosphate(4-) + ADP <-> ATP + beta-D-fructofuranose 6-phosphate(2-) | intracellular | 2.7.1.11 | Tpau_2871 or Tpau_3119 or MetaCyc_GI2W_2904_MONOMER | -
MNXR39683_i: D-Fructose-1,6-bisphosphate 1-phosphohydrolase | H2O + D-fructofuranose 1,6-bisphosphate(4-) <-> beta-D-fructofuranose 6-phosphate(2-) + phosphate | intracellular | 3.1.3.11 | Tpau_3119 or Tpau_2871 or MetaCyc_GI2W_3153_MONOMER | -
MNXR35641_i: D-mannose-6-phosphate aldose-ketose-isomerase | beta-D-fructofuranose 6-phosphate(2-) <-> D-mannopyranose 6-phosphate(2-) | intracellular | 5.3.1.8 | Tpau_1189 or MetaCyc_GI2W_1197_MONOMER | -
MNXR4351_i: D-mannose 6-phosphate 1,6-phosphomutase | alpha-D-mannose 1-phosphate(2-) <-> D-mannopyranose 6-phosphate(2-) | intracellular | 5.4.2.8 | Tpau_0982 or Tpau_1187 or MetaCyc_GI2W_1195_MONOMER | -
MNXR39690_i: diphosphate:D-fructose-6-phosphate 1-phosphotransferase | H(+) + D-fructofuranose 1,6-bisphosphate(4-) + phosphate <-> diphosphate(3-) + beta-D-fructofuranose 6-phosphate(2-) | intracellular | 2.7.1.90 | Tpau_2871 or Tpau_3119 | -
MNXR3412_i: GTP:alpha-D-mannose-1-phosphate guanylyltransferase | H(+) + GTP + alpha-D-mannose 1-phosphate(2-) <-> diphosphate(3-) + GDP-alpha-D-mannose | intracellular | 2.7.7.13 | Tpau_1064 | -
MNXR2783_i: GDP-mannose 4,6-hydro-lyase (GDP-4-dehydro-6-deoxy-D-mannose-forming) | H2O + GDP-4-dehydro-6-deoxy-alpha-D-mannose(2-) <-> GDP-alpha-D-mannose | intracellular | 4.2.1.47 | Tpau_2614 or MetaCyc_GI2W_2640_MONOMER | -
MNXR55693_i: GDP:D-mannose-1-phosphate guanylyltransferase | H(+) + GDP-alpha-D-mannose + phosphate <-> H(+) + GDP(2-) + alpha-D-mannose 1-phosphate(2-) | intracellular | 2.7.7.22 | Tpau_1064 | -
MNXR2597_i: GDP-L-fucose:NADP+ 4-oxidoreductase (3,5-epimerizing) | H(+) + GDP-4-dehydro-6-deoxy-alpha-D-mannose(2-) + NADPH <-> GDP-beta-L-fucose(2-) + NADP(+) | intracellular | 1.1.1.271 | Tpau_2613 | -
MNXR15054_i: R02438 | L-rhamnofuranose <-> L-rhamnopyranose | intracellular | - | - | -

Genes: Tpau_0511, MetaCyc_GI2W_515_MONOMER, MetaCyc_GI2W_1382_MONOMER, Tpau_2538, MetaCyc_GI2W_2564_MONOMER, Tpau_2871, Tpau_3119, MetaCyc_GI2W_2904_MONOMER, MetaCyc_GI2W_3153_MONOMER, Tpau_0186, Tpau_0525, Tpau_1189, MetaCyc_GI2W_1197_MONOMER, Tpau_0982, Tpau_1187, MetaCyc_GI2W_1195_MONOMER, Tpau_2613, Tpau_2614, MetaCyc_GI2W_2640_MONOMER, Tpau_1064, Tpau_0185, MetaCyc_GI2W_188_MONOMER